Pantothenate and CoA biosynthesis in Lactobacillus selangorensis
Subsystem of Lactobacillus selangorensis strain DSM 13344 (Tjmoutinho/Lactobacillus), a genome-scale metabolic model of Lactobacillus selangorensis. It holds 7 reactions and 4 genes.
The model file names no subsystems; reactions are grouped by the subsystem or pathway that their identifiers have in BiGG, VMH, KEGG or MetaCyc, so a group may be only a fragment of its pathway.

1. ATP:pantothenate 4'-phosphotransferase (rxn12510_c), EC 2.7.1.33
   ATP + PAN <=> ADP + H+ + 4-phosphopantothenate  (cytosol)
   Genes: 81857_._4_._peg_._1576 or 81857_._4_._peg_._1576

2. ATP:pantothenate 4'-phosphotransferase (rxn03047_c), EC 2.7.1.33
   ATP + N-Pantothenoylcysteine <=> ADP + H+ + (R)-4'-Phosphopantothenoyl-L-cysteine  (cytosol)
   Genes: 81857_._4_._peg_._1576

3. (R)-Pantoate:NADP+ 2-oxidoreductase (rxn01790_c), EC 1.1.1.169
   NADP + Pantoate <=> NADPH + H+ + 2-Dehydropantoate  (cytosol)
   Genes: 81857_._4_._peg_._2090 or 81857_._4_._peg_._2090

4. ATP:pantothenate 4'-phosphotransferase (rxn02128_c), EC 2.7.1.33, 2.7.1.34
   ATP + Pantetheine <=> ADP + H+ + Phosphopantetheine  (cytosol)
   Genes: 81857_._4_._peg_._1576

5. ATP:pantetheine-4'-phosphate adenylyltransferase (rxn02175_c), EC 2.7.7.3
   ATP + Phosphopantetheine <=> PPi + Dephospho-CoA  (cytosol)
   Genes: 81857_._4_._peg_._386

6. ATP:dephospho-CoA 3'-phosphotransferase (rxn00100_c), EC 2.7.1.24
   ATP + Dephospho-CoA => ADP + CoA + H+  (cytosol)
   Genes: 81857_._4_._peg_._36

7. CoA:apo-[acyl-carrier-protein] pantetheinephosphotransferase (rxn06023_c), EC 2.7.8.-, 2.7.8.7
   CoA + apo-ACP => Adenosine 3-5-bisphosphate + ACP  (cytosol)